One subsystem of AGORA2 Enterococcus gilvus CR1, a genome-scale metabolic model of Enterococcus gilvus CR1, version 2.01: 19 reactions and 39 genes.

reaction | equation | compartment | EC | gene rule | PMID
aldehyde dehydrogenase (aminoacetaldehyde, nad[c]) | Aminoacetaldehyde + H2O + NAD+ <-> Glycine + 2 H+ + NADH | cytosol | 1.2.1.3 | EGCR1_RS12720 | -
acetaldehyde dehydrogenase (acetylating) | Acetaldehyde + CoA + NAD+ <-> Acetyl-CoA + H+ + NADH | cytosol | 1.2.1.10 | EGCR1_RS04730 or adhE [EGCR1_RS13930] or EGCR1_RS00485 or adhE [EGCR1_RS13945] or adhE [EGCR1_RS18020] or EGCR1_RS14560 or EGCR1_RS04735 or EGCR1_RS04790 | -
Acetyl-CoA:carbon-dioxide ligase (ADP-forming) | Acetyl-CoA + Carboxybiotin-carboxyl-carrier protein -> Holocarboxylase (biotin covalent bound to Lys residue of apoC) + Malonyl-CoA | cytosol | 6.4.1.2 | EGCR1_RS07810 and accD [EGCR1_RS07815] | -
Pyruvate-flavodoxin oxidoreductase (EC 1.2.7.-) | Acetyl-CoA + CO2 + Reduced ferredoxin <-> CoA + Oxidized ferredoxin + H+ + Pyruvate | cytosol | 1.2.7.1 | nifJ [EGCR1_RS06285] or nifJ [EGCR1_RS05735] | -
pyruvate formate lyase | CoA + Pyruvate -> Acetyl-CoA + Formate | cytosol | 2.3.1.54 | (EGCR1_RS15310 or hypD [EGCR1_RS16430] or EGCR1_RS02370 or cutC [EGCR1_RS04740] or pflB [EGCR1_RS04290] or cutC [EGCR1_RS04815] or pflB [EGCR1_RS01055]) or (EGCR1_RS02375 or EGCR1_RS15330 or cutD [EGCR1_RS04745] or pflA [EGCR1_RS04295] or EGCR1_RS16435) | -
phosphotransacetylase | Acetyl-CoA + phosphate <-> Acetyl phosphate + CoA | cytosol | 2.3.1.8 | pta [EGCR1_RS02985] | -
acetate kinase | Acetate + ATP <-> Acetyl phosphate + ADP | cytosol | 2.7.2.1 | EGCR1_RS02480 | -
acylphosphatase (2) | Acetyl phosphate + H2O -> Acetate + H+ + phosphate | cytosol | 3.6.1.7 | EGCR1_RS02075 | -
pyruvate oxidase | H+ + O2 + phosphate + Pyruvate -> Acetyl phosphate + CO2 + Hydrogen peroxide | cytosol | 1.2.3.3 | spxB [EGCR1_RS12555] | -
alcohol dehydrogenase (glycerol) | D-Glyceraldehyde + H+ + NADH <-> Glycerol + NAD+ | cytosol | 1.1.1.1 | EGCR1_RS00480 or adhE [EGCR1_RS13945] or EGCR1_RS00485 or adhE [EGCR1_RS13930] or EGCR1_RS07135 or EGCR1_RS14560 or EGCR1_RS17255 or EGCR1_RS04735 or adhE [EGCR1_RS18020] | -
alcohol dehydrogenase (butanol) | butanol + NAD+ <-> Butanal + H+ + NADH | cytosol | 1.1.1.- | unknown gene and EGCR1_RS11415 | -
Dihydroxyacetone phosphotransferase | glycerone + Phosphoenolpyruvate -> Dihydroxyacetone phosphate + Pyruvate | cytosol | 2.7.1.121 | (dhaM [EGCR1_RS17150] or dhaM [EGCR1_RS14915] or dhaM [EGCR1_RS15830]) or (dhaM [EGCR1_RS17150] or dhaM [EGCR1_RS14915] or dhaM [EGCR1_RS15830]) or (dhaL [EGCR1_RS17140] or dhaL [EGCR1_RS15810] or dhaL [EGCR1_RS14920]) or (dhaK [EGCR1_RS17145] or EGCR1_RS15815 or dhaK [EGCR1_RS14925]) | -
Lactaldehyde Dehydrogenase | H2O + (S)-lactaldehyde + NAD+ -> 2 H+ + L-lactate + NADH | cytosol | 1.2.1.22 | EGCR1_RS18015 | -
L-Lactate dehydrogenase, irreversible | 2 Ferricytochrome c + L-lactate -> 2 Ferrocytochrome C + 2 H+ + Pyruvate | cytosol | - | EGCR1_RS02915 or EGCR1_RS10980 | -
L-Lactate dehydrogenase (ubiquinone) | L-lactate + Ubiquinone-8 -> Pyruvate + Ubiquinol-8 | cytosol | 1.1.2.3 | EGCR1_RS10980 or EGCR1_RS02915 | -
L-Lactate dehydrogenase (menaquinone) | L-lactate + Menaquinone 8 -> Menaquinol 8 + Pyruvate | cytosol | 1.1.2.3 | EGCR1_RS10980 or EGCR1_RS02915 | -
Malic Enzyme (NADP) | L-malate + NADP+ -> CO2 + NADPH + Pyruvate | cytosol | 1.1.1.40 | EGCR1_RS18300 or EGCR1_RS10465 | -
Hydroxyacylglutathione Hydrolase | H2O + (R)-S-lactoylglutathionate(1-) -> Reduced glutathione + H+ + D-lactate | cytosol | 3.1.2.6 | EGCR1_RS05710 | -
Lactoylglutathione Lyase | Reduced glutathione + methylglyoxal -> (R)-S-lactoylglutathionate(1-) | cytosol | 4.4.1.5 | gloA [EGCR1_RS03575] | -

Subsystem: Pyruvate metabolism